One subsystem of AGORA2 Streptococcus mitis SK1080, a genome-scale metabolic model of Streptococcus mitis SK1080, version 2.01: 5 reactions and 5 genes.

1. N-Acetyl-D-galactosaminyl-(N-acetylneuraminyl)-D-galactosyl-D-glucosylceramide Hydrolase
   N-Acetyl-D-galactosaminyl-1,4-beta-N-acetylneuraminyl-2,3-alpha-D- galactosyl-1,4-beta-D-glucosylceramide + H2O <-> N-acetylneuraminate + GA2  (cytosol)
   Genes: HMPREF9957_RS04435

2. (N-Acetylneuraminyl)-D-galactosyl-D-glucosylceramide hydrolase
   beta-D-Galactosyl-1,4-beta-D-glucosylceramide + N-acetylneuraminate <-> alpha-N-acetylneuraminosyl-(2->3)-beta-D-galactosyl-(1->4)-beta-D-glucosylceramide(1-) + H2O  (cytosol)
   Genes: HMPREF9957_RS04435

3. beta-D-Galactosyl-1,4-beta-D-glucosylceramide galactohydrolase
   beta-D-Galactosyl-1,4-beta-D-glucosylceramide + H2O <-> D-Galactose + D-glucosyl-N-acylsphingosine  (cytosol)
   Genes: HMPREF9957_RS09285 or HMPREF9957_RS03630 or WP_000196564.1 or WP_001250580.1

4. beta-D-Galactosyl-1,4-beta-D-glucosylceramide galactohydrolase
   beta-D-Galactosyl-1,4-beta-D-glucosylceramide + H2O <-> beta D-Galactose + D-glucosyl-N-acylsphingosine  (cytosol)
   Genes: HMPREF9957_RS09285 or WP_000196564.1 or WP_001250580.1 or HMPREF9957_RS03630

5. Sialidase, Cytosol (Neu2)
   N-acetylneuraminosyl-D-galactosyl-N-acetyl-D-galactosaminyl-(N-acetylneuraminosyl)-D-galactosyl-D-glucosylceramide dianion + H2O -> N-acetylneuraminate + ganglioside GM1  (cytosol)
   Genes: HMPREF9957_RS04435

Subsystem: Sphingolipid metabolism